Vancomycin resistance - Dehalococcoides mccartyi CBDB1
KEGG pathway deh01502
Organism: Dehalococcoides mccartyi CBDB1 (Prokaryotes > Bacteria > Chloroflexota > Dehalococcoides)
Projected from a reference pathway through KEGG orthologs, so not all of it need apply to this organism.
Class: Human Diseases > Drug resistance: antimicrobial

## Genes
  ddl (cbdbA616): D-ala D-alanine ligase [K01921; EC 6.3.2.4]
